Glycerophospholipid metabolism in Capnocytophaga ochracea F0287 (part 1 of 2)
Subsystem of AGORA2 Capnocytophaga ochracea F0287, a genome-scale metabolic model of Capnocytophaga ochracea F0287, version 2.01. It holds 169 reactions and 35 genes.

reaction | equation | compartment | EC | gene rule | PMID
AGPAT120: 1-tetradecanoyl-sn-glycerol 3-phosphate O-acyltransferase (n-C12:0) | 1-acyl-sn-glycerol 3-phosphate(2-) + Dodecanoyl-ACP (n-C12:0ACP) → acyl carrier protein + 1,2-didodecanoyl-sn-glycerol 3-phosphate | cytosol | 2.3.1.51 | WP_002673615.1 or HMPREF1977_RS06320 | -
2MBCOATA: 2-methylbutanoyl-CoA[acyl-carrier-protein] transferase | 2-methylbutanoyl-CoA(4-) + acyl carrier protein ⇌ 2-methylbutanoyl-ACP,2-methylbutyryl-ACP + CoA | cytosol | 2.3.1.180 | WP_002670954.1 or HMPREF1977_RS00275 | -
AIHPDCOATA: 14-methyl-hexa-decanoyl-ACP[acyl-carrier-protein] transferase | 14-methyl-hexa-decanoyl-ACP + CoA ⇌ acyl carrier protein + fa12coa,Anteiso-C17:0 CoA Anteisoheptadecanoyl-CoA | cytosol | 2.3.1.180 | WP_002670954.1 or HMPREF1977_RS00275 | -
AIPDCOATA: 12-methyl-tetra-decanoyl-ACP[acyl-carrier-protein] transferase | 12-methyl-tetra-decanoyl-ACP + CoA ⇌ acyl carrier protein + fa4coa,Anteiso-C15:0 CoA Anteisopentadecanoyl-CoA | cytosol | 2.3.1.180 | WP_002670954.1 or HMPREF1977_RS00275 | -
IBCOATA: 2-methylpropionyl-CoA[acyl-carrier-protein] transferase | acyl carrier protein + isobutyryl-CoA(4-) ⇌ 2-methylpropionyl-ACP,isobutyryl-ACP + CoA | cytosol | 2.3.1.180 | WP_002670954.1 or HMPREF1977_RS00275 | -
IHDCOATA: 14-methyl-pentadecanoyl-ACP[acyl-carrier-protein] transferase | 14-methyl-pentadecanoyl-ACP + CoA ⇌ acyl carrier protein + fa6coa,Iso-C16:0 CoA Isohexadecanoyl-CoA | cytosol | 2.3.1.180 | HMPREF1977_RS00275 or WP_002670954.1 | -
IHPDCOATA: 15-methyl-hexa-decanoyl-ACP[acyl-carrier-protein] transferase | 15-methyl-hexa-decanoyl-ACP + CoA ⇌ acyl carrier protein + fa11coa, Iso-C17:0 CoA Isoheptadecanoyl-CoA | cytosol | 2.3.1.180 | WP_002670954.1 or HMPREF1977_RS00275 | -
IPDCOATA: 13-methyl-tetra-decanoyl-ACP[acyl-carrier-protein] transferase | 13-methyl-tetra-decanoyl-ACP + CoA ⇌ acyl carrier protein + fa3coa,Iso-C15:0 CoA Isopentadecanoyl-CoA | cytosol | 2.3.1.180 | HMPREF1977_RS00275 or WP_002670954.1 | -
ITDCOATA: 12-methyl-tridecanoyl-ACP[acyl-carrier-protein] transferase | 12-methyl-tridecanoyl-ACP + CoA ⇌ acyl carrier protein + fa1coa,Iso-C14:0 CoA Isotetradecanoyl-CoA | cytosol | 2.3.1.180 | WP_002670954.1 or HMPREF1977_RS00275 | -
IVCOATA: 3-methylbutanoyl-CoA[acyl-carrier-protein] transferase | acyl carrier protein + Isovaleryl-CoA ⇌ 3-methylbutanoyl-ACP,isovaleryl-ACP + CoA | cytosol | 2.3.1.180 | WP_002670954.1 or HMPREF1977_RS00275 | -
PMTCOATA: hexadecanoyl-ACP[acyl-carrier-protein] transferase | CoA + Palmitoyl-ACP (n-C16:0ACP) ⇌ acyl carrier protein + Palmitoyl-CoA (n-C16:0CoA) | cytosol | 2.3.1.180 | WP_002670954.1 or HMPREF1977_RS00275 | -
STCOATA: stearyl-ACP[acyl-carrier-protein] transferase | CoA + Octadecanoyl-ACP (n-C18:0ACP) ⇌ acyl carrier protein + Stearoyl-CoA (n-C18:0CoA) | cytosol | 2.3.1.180 | WP_002670954.1 or HMPREF1977_RS00275 | -
TDCOATA: tetradecanoyl-ACP[acyl-carrier-protein] transferase | CoA + Myristoyl-ACP (n-C14:0ACP) ⇌ acyl carrier protein + Tetradecanoyl-CoA (n-C14:0CoA) | cytosol | 2.3.1.180 | WP_002670954.1 or HMPREF1977_RS00275 | -
ACOAAGPAT140: myristoyl-1-acylglycerol-3-phosphate O-acyltransferase | 1-tetradecanoyl-sn-glycerol 3-phosphate + Tetradecanoyl-CoA (n-C14:0CoA) → CoA + 1,2-ditetradecanoyl-sn-glycerol 3-phosphate | cytosol | 2.3.1.51 | WP_002673615.1 or HMPREF1977_RS06320 | -
DASYN140: CDP-diacylglycerol synthetase (n-C14:0) | CTP + H+ + 1,2-ditetradecanoyl-sn-glycerol 3-phosphate → CDP-1,2-ditetradecanoylglycerol + Diphosphate | cytosol | 2.7.7.41 | HMPREF1977_RS00435 or WP_002671016.1 or WP_002671207.1 or HMPREF1977_RS00905 | -
PGSA140: Phosphatidylglycerol synthase (n-C14:0) | CDP-1,2-ditetradecanoylglycerol + Glycerol 3-phosphate → CMP + H+ + Phosphatidylglycerophosphate (ditetradecanoyl, n-C14:0) | cytosol | 2.7.8.5 | HMPREF1977_RS00440 | -
PSSA140: Phosphatidylserine syntase (n-C14:0) | CDP-1,2-ditetradecanoylglycerol + L-serine → CMP + H+ + phosphatidylserine (ditetradecanoyl, n-C14:0) | cytosol | 2.7.8.8 | HMPREF1977_RS03765 | -
PSD140: Phosphatidylserine decarboxylase (n-C14:0) | H+ + phosphatidylserine (ditetradecanoyl, n-C14:0) → CO2 + phosphatidylethanolamine (ditetradecanoyl, n-C14:0) | cytosol | 4.1.1.65 | HMPREF1977_RS03050 or WP_002672133.1 | -
ACOAAGPAT180: stearoyl-1-acylglycerol-3-phosphate O-acyltransferase | 1-octadecanoyl-sn-glycerol 3-phosphate + Stearoyl-CoA (n-C18:0CoA) → CoA + 1,2-dioctadecanoyl-sn-glycerol 3-phosphate | cytosol | 2.3.1.51 | WP_002673615.1 or HMPREF1977_RS06320 | -
DASYN180: CDP-diacylglycerol synthetase (n-C18:0) | CTP + H+ + 1,2-dioctadecanoyl-sn-glycerol 3-phosphate → CDP-1,2-dioctadecanoylglycerol + Diphosphate | cytosol | 2.7.7.41 | HMPREF1977_RS00435 or HMPREF1977_RS00905 or WP_002671207.1 or WP_002671016.1 | -
PGSA180: Phosphatidylglycerol synthase (n-C18:0) | CDP-1,2-dioctadecanoylglycerol + Glycerol 3-phosphate → CMP + H+ + Phosphatidylglycerophosphate (dioctadecanoyl, n-C18:0) | cytosol | 2.7.8.5 | HMPREF1977_RS00440 | -
PGPP180: phosphatidylglycerol phosphate phosphatase (n-C18:0) | H2O + Phosphatidylglycerophosphate (dioctadecanoyl, n-C18:0) → Phosphatidylglycerol (dioctadecanoyl, n-C18:0) + phosphate | cytosol | 3.1.3.27 | - | -
CLPNS180: stearoyl-cardiolipin synthase | 2 Phosphatidylglycerol (dioctadecanoyl, n-C18:0) ⇌ cardiolipin (tetraoctadecanoyl, n-C18:0) + Glycerol | cytosol | 2.7.8.- | HMPREF1977_RS06860 | -
CLPNS140: myristoyl-cardiolipin synthase | 2 Phosphatidylglycerol (ditetradecanoyl, n-C14:0) ⇌ cardiolipin (tetratetradecanoyl, n-C14:0) + Glycerol | cytosol | 2.7.8.- | HMPREF1977_RS06860 | -
CLPNS160: palmitoyl-cardiolipin synthase | 2 Phosphatidylglycerol (dihexadecanoyl, n-C16:0) ⇌ cardiolipin (tetrahexadecanoyl, n-C16:0) + Glycerol | cytosol | 2.7.8.- | HMPREF1977_RS06860 | -
CLPNSAI15: anteisopentadecanoyl-cardiolipin synthase | 2 Phosphatidylglycerol (12-methyl-tetradecanoyl, anteiso-C15) ⇌ cardiolipin (12-methyl-tetradecanoyl, anteiso-C15) + Glycerol | cytosol | 2.7.8.- | HMPREF1977_RS06860 | -
CLPNSAI17: anteisoheptadecanoyl-cardiolipin synthase | 2 Phosphatidylglycerol (14-methyl-hexadecanoyl, anteiso-C17) ⇌ cardiolipin (14-methyl-hexadecanoyl, anteiso-C17) + Glycerol | cytosol | 2.7.8.- | HMPREF1977_RS06860 | -
CLPNSI14: isotetradecanoyl-cardiolipin synthase | 2 Phosphatidylglycerol (12-methyltridecanoyl, iso-C14) ⇌ cardiolipin (12-methyl-tridecanoyl, iso-C14) + Glycerol | cytosol | 2.7.8.- | HMPREF1977_RS06860 | -
CLPNSI15: isopentadecanoyl-cardiolipin synthase | 2 Phosphatidylglycerol (13-methyltetradecanoyl, iso-C15) ⇌ cardiolipin (13-methyl-tetradecanoyl, iso-C15) + Glycerol | cytosol | 2.7.8.- | HMPREF1977_RS06860 | -
CLPNSI16: isohexadecanoyl-cardiolipin synthase | 2 Phosphatidylglycerol (14-methylpentadecanoyl, iso-C16) ⇌ cardiolipin (14-methyl-pentadecanoyl, iso-C16) + Glycerol | cytosol | 2.7.8.- | HMPREF1977_RS06860 | -
CLPNSI17: isoheptadecanoyl-cardiolipin synthase | 2 Phosphatidylglycerol (15-methyl-hexadecanoyl, iso-C17) ⇌ cardiolipin (15-methyl-hexadecanoyl, iso-C17) + Glycerol | cytosol | 2.7.8.- | HMPREF1977_RS06860 | -
PSSA180: Phosphatidylserine syntase (n-C18:0) | CDP-1,2-dioctadecanoylglycerol + L-serine → CMP + H+ + phosphatidylserine (dioctadecanoyl, n-C18:0) | cytosol | 2.7.8.8 | HMPREF1977_RS03765 | -
PSD180: Phosphatidylserine decarboxylase (n-C18:0) | H+ + phosphatidylserine (dioctadecanoyl, n-C18:0) → CO2 + phosphatidylethanolamine (dioctadecanoyl, n-C18:0) | cytosol | 4.1.1.65 | WP_002672133.1 or HMPREF1977_RS03050 | -
ACOAAGPAT160: palmitoyl-1-acylglycerol-3-phosphate O-acyltransferase | 1-hexadecanoyl-sn-glycerol 3-phosphate + Palmitoyl-CoA (n-C16:0CoA) → CoA + 1,2-dihexadecanoyl-sn-glycerol 3-phosphate | cytosol | 2.3.1.51 | WP_002673615.1 or HMPREF1977_RS06320 | -
DASYN160: CDP-diacylglycerol synthetase (n-C16:0) | CTP + H+ + 1,2-dihexadecanoyl-sn-glycerol 3-phosphate → CDP-1,2-dihexadecanoylglycerol + Diphosphate | cytosol | 2.7.7.41 | HMPREF1977_RS00435 or WP_002671207.1 or HMPREF1977_RS00905 or WP_002671016.1 | -
PGSA160: Phosphatidylglycerol synthase (n-C16:0) | CDP-1,2-dihexadecanoylglycerol + Glycerol 3-phosphate → CMP + H+ + Phosphatidylglycerophosphate (dihexadecanoyl, n-C16:0) | cytosol | 2.7.8.5 | HMPREF1977_RS00440 | -
PSSA160: Phosphatidylserine syntase (n-C16:0) | CDP-1,2-dihexadecanoylglycerol + L-serine → CMP + H+ + phosphatidylserine (dihexadecanoyl, n-C16:0) | cytosol | 2.7.8.8 | HMPREF1977_RS03765 | -
PSD160: Phosphatidylserine decarboxylase (n-C16:0) | H+ + phosphatidylserine (dihexadecanoyl, n-C16:0) → CO2 + phosphatidylethanolamine (dihexadecanoyl, n-C16:0) | cytosol | 4.1.1.65 | HMPREF1977_RS03050 or WP_002672133.1 | -
ACOAAGPATI14: isotetradecanoyl-1-acylglycerol-3-phosphate O-acyltransferase | 1-isotetradecanoyl-sn-glycerol 3-phosphate (12-methyl-tridecanoyl, iso-C14) + fa1coa,Iso-C14:0 CoA Isotetradecanoyl-CoA → CoA + H+ + 1,2-diisotetradecanoyl-sn-glycerol 3-phosphate (12-methyl-tridecanoyl, iso-C14) | cytosol | 2.3.1.51 | WP_002673615.1 or HMPREF1977_RS06320 | -
DASYNI14: isotetradecanoyl-phosphatidate cytidylyltransferase | CTP + H+ + 1,2-diisotetradecanoyl-sn-glycerol 3-phosphate (12-methyl-tridecanoyl, iso-C14) → CDP-1,2-diisotetradecanoylglycerol (12-methyl-tridecanoyl, iso-C14) + Diphosphate | cytosol | 2.7.7.41 | HMPREF1977_RS00435 or HMPREF1977_RS00905 or WP_002671207.1 or WP_002671016.1 | -
PGSAI14: isotetradecanoyl-CDPdiacylglycerolsn-glycerol-3-phosphate 3-phosphatidyltransferase | CDP-1,2-diisotetradecanoylglycerol (12-methyl-tridecanoyl, iso-C14) + Glycerol 3-phosphate → CMP + H+ + Phosphatidylglycerophosphate (12-methyltridecanoyl, iso-C14) | cytosol | 2.7.8.5 | HMPREF1977_RS00440 | -
PSSAI14: isotetradecanoyl-CDPdiacylglycerol-serine O-phosphatidyltransferase | CDP-1,2-diisotetradecanoylglycerol (12-methyl-tridecanoyl, iso-C14) + L-serine → CMP + H+ + Phosphatidylserine (12-methyl-tridecanoyl, iso-C14) | cytosol | 2.7.8.8 | HMPREF1977_RS03765 | -
PSDI14: isotetradecanoyl-phosphatidylserine decarboxylase | H+ + Phosphatidylserine (12-methyl-tridecanoyl, iso-C14) → CO2 + Phosphatidylethanolamine (12-methyl-tridecanoyl, iso-C14) | cytosol | 4.1.1.65 | WP_002672133.1 or HMPREF1977_RS03050 | -
ACOAAGPATI15: isopentadecanoyl-1-acylglycerol-3-phosphate O-acyltransferase | 1-isopentadecanoyl-sn-glycerol 3-phosphate (13-methyl-tetradecanoyl, iso-C15) + fa3coa,Iso-C15:0 CoA Isopentadecanoyl-CoA → CoA + H+ + 1,2-diisopentadecanoyl-sn-glycerol 3-phosphate (13-methyl-tetradecanoyl, iso-C15) | cytosol | 2.3.1.51 | WP_002673615.1 or HMPREF1977_RS06320 | -
DASYNI15: isopentadecanoyl-phosphatidate cytidylyltransferase | CTP + H+ + 1,2-diisopentadecanoyl-sn-glycerol 3-phosphate (13-methyl-tetradecanoyl, iso-C15) → CDP-1,2-diisopentadecanoylglycerol (13-methyl-tetradecanoyl, iso-C15) + Diphosphate | cytosol | 2.7.7.41 | HMPREF1977_RS00905 or WP_002671207.1 or WP_002671016.1 or HMPREF1977_RS00435 | -
PGSAI15: isopentadecanoyl-CDPdiacylglycerolsn-glycerol-3-phosphate 3-phosphatidyltransferase | CDP-1,2-diisopentadecanoylglycerol (13-methyl-tetradecanoyl, iso-C15) + Glycerol 3-phosphate → CMP + H+ + Phosphatidylglycerophosphate (13-methyltetradecanoyl, iso-C15) | cytosol | 2.7.8.5 | HMPREF1977_RS00440 | -
PSSAI15: isopentadecanoyl-CDPdiacylglycerol-serine O-phosphatidyltransferase | CDP-1,2-diisopentadecanoylglycerol (13-methyl-tetradecanoyl, iso-C15) + L-serine → CMP + H+ + Phosphatidylserine (13-methyl-tetradecanoyl, iso-C15) | cytosol | 2.7.8.8 | HMPREF1977_RS03765 | -
PSDI15: isopentadecanoyl-phosphatidylserine decarboxylase | H+ + Phosphatidylserine (13-methyl-tetradecanoyl, iso-C15) → CO2 + Phosphatidylethanolamine (13-methyl-tetradecanoyl, iso-C15) | cytosol | 4.1.1.65 | WP_002672133.1 or HMPREF1977_RS03050 | -
ACOAAGPATI17: isoheptadecanoyl-1-acylglycerol-3-phosphate O-acyltransferase | 1-isoheptadecanoyl-sn-glycerol 3-phosphate (15-methyl-hexadecanoyl, iso-C17) + fa11coa, Iso-C17:0 CoA Isoheptadecanoyl-CoA → CoA + 1,2-diisoheptadecanoyl-sn-glycerol 3-phosphate (15-methyl-hexadecanoyl, iso-C17) | cytosol | 2.3.1.51 | WP_002673615.1 or HMPREF1977_RS06320 | -
DASYNI17: isoheptadecanoyl-phosphatidate cytidylyltransferase | CTP + H+ + 1,2-diisoheptadecanoyl-sn-glycerol 3-phosphate (15-methyl-hexadecanoyl, iso-C17) → CDP-1,2-diisoheptadecanoylglycerol (15-methyl-hexadecanoyl, iso-C17) + Diphosphate | cytosol | 2.7.7.41 | WP_002671207.1 or HMPREF1977_RS00905 or WP_002671016.1 or HMPREF1977_RS00435 | -
PGSAI17: isoheptadecanoyl-CDPdiacylglycerolsn-glycerol-3-phosphate 3-phosphatidyltransferase | CDP-1,2-diisoheptadecanoylglycerol (15-methyl-hexadecanoyl, iso-C17) + Glycerol 3-phosphate → CMP + H+ + Phosphatidylglycerophosphate (15-methyl-hexadecanoyl, iso-C17) | cytosol | 2.7.8.5 | HMPREF1977_RS00440 | -
PGPPI17: isoheptadecanoyl-Phosphatidylglycerophosphate phosphohydrolase | H2O + Phosphatidylglycerophosphate (15-methyl-hexadecanoyl, iso-C17) → Phosphatidylglycerol (15-methyl-hexadecanoyl, iso-C17) + phosphate | cytosol | 3.1.3.27 | - | -
PSSAI17: isoheptadecanoyl-CDPdiacylglycerol-serine O-phosphatidyltransferase | CDP-1,2-diisoheptadecanoylglycerol (15-methyl-hexadecanoyl, iso-C17) + L-serine → CMP + H+ + Phosphatidylserine (15-methyl-hexadecanoyl, iso-C17) | cytosol | 2.7.8.8 | HMPREF1977_RS03765 | -
PSDI17: isoheptadecanoyl-phosphatidylserine decarboxylase | H+ + Phosphatidylserine (15-methyl-hexadecanoyl, iso-C17) → CO2 + Phosphatidylethanolamine (15-methyl-hexadecanoyl, iso-C17) | cytosol | 4.1.1.65 | HMPREF1977_RS03050 or WP_002672133.1 | -
G3PATI17: isoheptadecanoyl-glycerol-3-phosphate O-acyltransferase | Glycerol 3-phosphate + fa11coa, Iso-C17:0 CoA Isoheptadecanoyl-CoA → 1-isoheptadecanoyl-sn-glycerol 3-phosphate (15-methyl-hexadecanoyl, iso-C17) + CoA | cytosol | 2.3.1.15 | - | -
ACOAAGPATI16: isohexadecanoyl-1-acylglycerol-3-phosphate O-acyltransferase | 1-isohexadecanoyl-sn-glycerol 3-phosphate (14-methyl-pentadecanoyl, iso-C16) + fa6coa,Iso-C16:0 CoA Isohexadecanoyl-CoA → CoA + H+ + 1,2-diisohexadecanoyl-sn-glycerol 3-phosphate (14-methyl-pentadecanoyl, iso-C16) | cytosol | 2.3.1.51 | HMPREF1977_RS06320 or WP_002673615.1 | -
DASYNI16: isohexadecanoyl-phosphatidate cytidylyltransferase | CTP + H+ + 1,2-diisohexadecanoyl-sn-glycerol 3-phosphate (14-methyl-pentadecanoyl, iso-C16) → CDP-1,2-diisohexadecanoylglycerol (14-methyl-pentadecanoyl, iso-C16) + Diphosphate | cytosol | 2.7.7.41 | WP_002671207.1 or HMPREF1977_RS00905 or WP_002671016.1 or HMPREF1977_RS00435 | -
PGSAI16: isohexadecanoyl-CDPdiacylglycerolsn-glycerol-3-phosphate 3-phosphatidyltransferase | CDP-1,2-diisohexadecanoylglycerol (14-methyl-pentadecanoyl, iso-C16) + Glycerol 3-phosphate → CMP + H+ + Phosphatidylglycerophosphate (14-methylpentadecanoyl, iso-C16) | cytosol | 2.7.8.5 | HMPREF1977_RS00440 | -
PSSAI16: isohexadecanoyl-CDPdiacylglycerol-serine O-phosphatidyltransferase | CDP-1,2-diisohexadecanoylglycerol (14-methyl-pentadecanoyl, iso-C16) + L-serine → CMP + H+ + Phosphatidylserine (14-methyl-pentadecanoyl, iso-C16) | cytosol | 2.7.8.8 | HMPREF1977_RS03765 | -
PSDI16: isohexadecanoyl-phosphatidylserine decarboxylase | H+ + Phosphatidylserine (14-methyl-pentadecanoyl, iso-C16) → CO2 + Phosphatidylethanolamine (14-methyl-pentadecanoyl, iso-C16) | cytosol | 4.1.1.65 | HMPREF1977_RS03050 or WP_002672133.1 | -
ACOAAGPATAI15: anteisopentadecanoyl-1-acylglycerol-3-phosphate O-acyltransferase | 1-anteisopentadecanoyl-sn-glycerol 3-phosphate (12-methyl-tetradecanoyl, anteiso-C15) + fa4coa,Anteiso-C15:0 CoA Anteisopentadecanoyl-CoA → CoA + H+ + 1,2-dianteisopentadecanoyl-sn-glycerol 3-phosphate (12-methyl-tetradecanoyl, anteiso-C15) | cytosol | 2.3.1.51 | WP_002673615.1 or HMPREF1977_RS06320 | -
DASYNAI15: anteisopentadecanoyl-phosphatidate cytidylyltransferase | CTP + H+ + 1,2-dianteisopentadecanoyl-sn-glycerol 3-phosphate (12-methyl-tetradecanoyl, anteiso-C15) → CDP-1,2-dianteisopentadecanoylglycerol (12-methyl-tetradecanoyl, anteiso-C15) + Diphosphate | cytosol | 2.7.7.41 | WP_002671207.1 or HMPREF1977_RS00905 or WP_002671016.1 or HMPREF1977_RS00435 | -
PGSAAI15: anteisopentadecanoyl-CDPdiacylglycerolsn-glycerol-3-phosphate 3-phosphatidyltransferase | CDP-1,2-dianteisopentadecanoylglycerol (12-methyl-tetradecanoyl, anteiso-C15) + Glycerol 3-phosphate → CMP + H+ + Phosphatidylglycerophosphate (12-methyl-tetradecanoyl, anteiso-C15) | cytosol | 2.7.8.5 | HMPREF1977_RS00440 | -
PSSAAI15: anteisopentadecanoyl-CDPdiacylglycerol-serine O-phosphatidyltransferase | CDP-1,2-dianteisopentadecanoylglycerol (12-methyl-tetradecanoyl, anteiso-C15) + L-serine → CMP + H+ + Phosphatidylserine (12-methyl-tetradecanoyl, anteiso-C15) | cytosol | 2.7.8.8 | HMPREF1977_RS03765 | -
PSDAI15: anteisopentadecanoyl-phosphatidylserine decarboxylase | H+ + Phosphatidylserine (12-methyl-tetradecanoyl, anteiso-C15) → CO2 + Phosphatidylethanolamine (12-methyl-tetradecanoyl, anteiso-C15) | cytosol | 4.1.1.65 | HMPREF1977_RS03050 or WP_002672133.1 | -
ACOAAGPATAI17: anteisoheptadecanoyl-1-acylglycerol-3-phosphate O-acyltransferase | 1-anteisoheptadecanoyl-sn-glycerol 3-phosphate (14-methyl-hexadecanoyl, anteiso-C17) + fa12coa,Anteiso-C17:0 CoA Anteisoheptadecanoyl-CoA → CoA + 1,2-dianteisoheptadecanoyl-sn-glycerol 3-phosphate (14-methyl-hexadecanoyl, anteiso-C17) | cytosol | 2.3.1.51 | HMPREF1977_RS06320 or WP_002673615.1 | -
DASYNAI17: anteisoheptadecanoyl-phosphatidate cytidylyltransferase | CTP + H+ + 1,2-dianteisoheptadecanoyl-sn-glycerol 3-phosphate (14-methyl-hexadecanoyl, anteiso-C17) → CDP-1,2-dianteisoheptadecanoylglycerol (14-methyl-hexadecanoyl, anteiso-C17) + Diphosphate | cytosol | 2.7.7.41 | HMPREF1977_RS00435 or WP_002671016.1 or WP_002671207.1 or HMPREF1977_RS00905 | -
PGSAAI17: anteisoheptadecanoyl-CDPdiacylglycerolsn-glycerol-3-phosphate 3-phosphatidyltransferase | CDP-1,2-dianteisoheptadecanoylglycerol (14-methyl-hexadecanoyl, anteiso-C17) + Glycerol 3-phosphate → CMP + H+ + Phosphatidylglycerophosphate (14-methyl-hexadecanoyl, anteiso-C17) | cytosol | 2.7.8.5 | HMPREF1977_RS00440 | -
PGPPAI17: anteisoheptadecanoyl-Phosphatidylglycerophosphate phosphohydrolase | H2O + Phosphatidylglycerophosphate (14-methyl-hexadecanoyl, anteiso-C17) → Phosphatidylglycerol (14-methyl-hexadecanoyl, anteiso-C17) + phosphate | cytosol | 3.1.3.27 | - | -
PSSAAI17: anteisoheptadecanoyl-CDPdiacylglycerol-serine O-phosphatidyltransferase | CDP-1,2-dianteisoheptadecanoylglycerol (14-methyl-hexadecanoyl, anteiso-C17) + L-serine → CMP + H+ + Phosphatidylserine (14-methyl-hexadecanoyl, anteiso-C17) | cytosol | 2.7.8.8 | HMPREF1977_RS03765 | -
PSDAI17: anteisoheptadecanoyl-phosphatidylserine decarboxylase | H+ + Phosphatidylserine (14-methyl-hexadecanoyl, anteiso-C17) → CO2 + Phosphatidylethanolamine (14-methyl-hexadecanoyl, anteiso-C17) | cytosol | 4.1.1.65 | WP_002672133.1 or HMPREF1977_RS03050 | -
G3PATAI17: anteisoheptadecanoyl-glycerol-3-phosphate O-acyltransferase | fa12coa,Anteiso-C17:0 CoA Anteisoheptadecanoyl-CoA + Glycerol 3-phosphate → 1-anteisoheptadecanoyl-sn-glycerol 3-phosphate (14-methyl-hexadecanoyl, anteiso-C17) + CoA | cytosol | 2.3.1.15 | - | -
DASYN120: CDP-diacylglycerol synthetase (n-C12:0) | CTP + H+ + 1,2-didodecanoyl-sn-glycerol 3-phosphate → CDP-1,2-didodecanoylglycerol + Diphosphate | cytosol | 2.7.7.41 | HMPREF1977_RS00435 or WP_002671207.1 or HMPREF1977_RS00905 or WP_002671016.1 | -
PGSA120: Phosphatidylglycerol synthase (n-C12:0) | CDP-1,2-didodecanoylglycerol + Glycerol 3-phosphate → CMP + H+ + Phosphatidylglycerophosphate (didodecanoyl, n-C12:0) | cytosol | 2.7.8.5 | HMPREF1977_RS00440 | -
PSSA120: Phosphatidylserine syntase (n-C12:0) | CDP-1,2-didodecanoylglycerol + L-serine → CMP + H+ + phosphatidylserine (didodecanoyl, n-C12:0) | cytosol | 2.7.8.8 | HMPREF1977_RS03765 | -
PSD120: Phosphatidylserine decarboxylase (n-C12:0) | H+ + phosphatidylserine (didodecanoyl, n-C12:0) → CO2 + phosphatidylethanolamine (didodecanoyl, n-C12:0) | cytosol | 4.1.1.65 | HMPREF1977_RS03050 or WP_002672133.1 | -
AGPAT140: 1-tetradecanoyl-sn-glycerol 3-phosphate O-acyltransferase (n-C14:0) | 1-tetradecanoyl-sn-glycerol 3-phosphate + Myristoyl-ACP (n-C14:0ACP) → acyl carrier protein + 1,2-ditetradecanoyl-sn-glycerol 3-phosphate | cytosol | 2.3.1.51 | HMPREF1977_RS06320 or WP_002673615.1 | -
AGPAT141: 1-tetradec-7-enoyl-sn-glycerol 3-phosphate O-acyltransferase (n-C14:1) | 1-tetradec-7-enoyl-sn-glycerol 3-phosphate + cis-tetradec-7-enoyl-[acyl-carrier protein] (n-C14:1) → acyl carrier protein + 1,2-ditetradec-7-enoyl-sn-glycerol 3-phosphate | cytosol | 2.3.1.51 | HMPREF1977_RS06320 or WP_002673615.1 | -
DASYN141: CDP-diacylglycerol synthetase (n-C14:1) | CTP + H+ + 1,2-ditetradec-7-enoyl-sn-glycerol 3-phosphate → CDP-1,2-ditetradec-7-enoylglycerol + Diphosphate | cytosol | 2.7.7.41 | WP_002671207.1 or HMPREF1977_RS00905 or WP_002671016.1 or HMPREF1977_RS00435 | -